Path2Models BMID000000141723: D-Glutamine and D-glutamate metabolism
Organism: Neisseria gonorrhoeae (strain NCCP11945)
6 reactions and 16 genes.
The model assigns no subsystems; reactions are grouped by the KEGG pathway of their KEGG reaction, so a group may be only a fragment of its pathway. Arrows are two-way because the pipeline did not curate directions.

1. UDP-N-acetylmuramoyl-L-alanine:D-glutamate ligase(ADP-forming) (MNXR5205_i), EC 6.3.2.9
   H(+) + ADP + phosphate + UDP-N-acetylmuramoyl-L-alanyl-D-glutamate(4-) <-> UDP-N-acetylmuramoyl-L-alaninate(3-) + ATP + D-glutamate  (intracellular)
   Genes: NGK_1824 or MetaCyc_GJ73_1857_MONOMER
   KEGG R02783

2. glutamate racemase (MNXR31606_i), EC 5.1.1.3
   L-glutamate <-> D-glutamate  (intracellular)
   Genes: NGK_1782 or MetaCyc_GJ73_1815_MONOMER
   KEGG R00260

3. UDP-N-acetylmuramate:L-alanine ligase (ADP-forming) (MNXR55986_i), EC 6.3.2.8
   H(+) + UDP-N-acetylmuramoyl-L-alaninate(3-) + ADP + phosphate <-> ATP + L-alanine zwitterion + UDP-N-acetyl-alpha-D-muramate  (intracellular)
   Genes: NGK_1821 or MetaCyc_GJ73_1854_MONOMER
   KEGG R03193

4. L-Glutamine amidohydrolase (MNXR32746_i), EC 1.4.1.13, 1.4.7.1, 3.5.1.2, 3.5.1.38, 4.3.3.6, 6.3.5.4, 6.3.5.5
   H2O + L-glutamine zwitterion <-> NH4(+) + L-glutamate  (intracellular)
   Genes: NGK_1904 or MetaCyc_GJ73_62_MONOMER or MetaCyc_GJ73_63_MONOMER or MetaCyc_GJ73_68_MONOMER
   KEGG R00256

5. L-glutamate:NAD+ oxidoreductase (deaminating) (MNXR32818_i), EC 1.4.1.2, 1.4.1.3, 1.4.1.4
   H2O + NAD(+) + L-glutamate <-> H(+) + NADH(2-) + NH4(+) + 2-oxoglutarate  (intracellular)
   Genes: NGK_0734 or NGK_1591 or NGK_1713 or MetaCyc_GJ73_752_MONOMER or MetaCyc_GJ73_753_MONOMER or MetaCyc_GJ73_1623_MONOMER
   KEGG R00243

6. L-Glutamate:NADP+ oxidoreductase (deaminating) (MNXR33333_i), EC 1.4.1.13, 1.4.1.2, 1.4.1.3, 1.4.1.4
   H2O + NADP(+) + L-glutamate <-> H(+) + NH4(+) + 2-oxoglutarate + NADPH  (intracellular)
   Genes: NGK_1591 or NGK_0734 or NGK_1713 or MetaCyc_GJ73_752_MONOMER or MetaCyc_GJ73_753_MONOMER or MetaCyc_GJ73_1623_MONOMER
   KEGG R00248

Genes: NGK_0734, NGK_1591, NGK_1713, MetaCyc_GJ73_752_MONOMER, MetaCyc_GJ73_753_MONOMER, MetaCyc_GJ73_1623_MONOMER, NGK_1821, MetaCyc_GJ73_1854_MONOMER, NGK_1824, MetaCyc_GJ73_1857_MONOMER, NGK_1782, MetaCyc_GJ73_1815_MONOMER, NGK_1904, MetaCyc_GJ73_62_MONOMER, MetaCyc_GJ73_63_MONOMER, MetaCyc_GJ73_68_MONOMER